A KEGG organism pathway
Organism: Escherichia coli ABU 83972 (Prokaryotes > Bacteria > Enterobacteria > Escherichia)
Derived from the reference map by orthology, which does not show that the pathway is active here.

## Reaction sequence 1
(1) Acetyl-CoA <=> Acetyl phosphate. Acetyl-CoA + Orthophosphate <=> CoA + Acetyl phosphate (R00230, EC 2.3.1.8). Catalysed by phosphate acetyltransferase: pta (ECABU_c26290).
(2) Acetyl phosphate <=> Acetate. ATP + Acetate <=> ADP + Acetyl phosphate (R00315, EC 2.7.2.1). Catalysed by acetate kinase: ackA (ECABU_c26280).

## Further reactions
- L-Cysteate => Taurine. L-Cysteate <=> Taurine + CO2 (R01682, EC 4.1.1.15). Catalysed by glutamate decarboxylase: gadA (ECABU_c39560), gadB (ECABU_c17260).
- Taurine => 5-L-Glutamyl-taurine. (5-L-Glutamyl)-peptide + Taurine <=> Peptide + 5-L-Glutamyl-taurine (R01687, EC 2.3.2.2). Catalysed by gamma-glutamyltranspeptidase / glutathione hydrolase: ggt (ECABU_c38770).
- Taurine => Aminoacetaldehyde + Sulfite. Taurine + 2-Oxoglutarate + Oxygen <=> Sulfite + Aminoacetaldehyde + Succinate + CO2 (R05320, EC 1.14.11.17). Catalysed by taurine dioxygenase: tauD (ECABU_c04490).
- 3-Sulfino-L-alanine => Hypotaurine. 3-Sulfino-L-alanine <=> Hypotaurine + CO2 (R02466, EC 4.1.1.15). Catalysed by glutamate decarboxylase: gadA, gadB.

The pathway described above: Taurine and hypotaurine metabolism - Escherichia coli ABU 83972
KEGG pathway eab00430
Class: Metabolism > Metabolism of other amino acids

## Modules complete in this genome
- Phosphate acetyltransferase-acetate kinase pathway, acetyl-CoA => acetate (M00579)
